One subsystem of EMBL GEMs Corynebacterium ammoniagenes DSM 20306 DSM 20306 9 6, a genome-scale metabolic model of Corynebacterium ammoniagenes DSM 20306 DSM 20306 9 6: 3 reactions.
The model file names no subsystems; reactions are grouped by the subsystem or pathway that their identifiers have in BiGG, VMH, KEGG or MetaCyc, so a group may be only a fragment of its pathway.

1. Fatty acid synthase  n C120, EC 2.3.1.85
   Decanoate (n-C10:0) + 3 H+ + Malonyl-CoA + 2 NADPH => CO2 + CoA + Dodecanoate (n-C12:0) + H2O + 2 NADP+  (cytosol)

2. Fatty acid synthase  n C140, EC 2.3.1.85
   Dodecanoate (n-C12:0) + 3 H+ + Malonyl-CoA + 2 NADPH => CO2 + CoA + H2O + 2 NADP+ + Tetradecanoate (n-C14:0)  (cytosol)

3. Fatty acid oxidation (tetradecanoate)
   ATP + 7 CoA + 6 FAD + 6 H2O + 6 NAD+ + Tetradecanoate (n-C14:0) => 7 Acetyl-CoA + AMP + 6 FADH2 + 6 H+ + 6 NADH + Diphosphate  (cytosol)

Subsystem: Fatty Acid Metabolism